C_beijerinckii_13821 (DriesClose/Validation-PaRMMoSaHN): coenzyme A biosynthesis II (eukaryotic)
Organism: an organism or community that the file does not name
3 reactions and 3 genes.

- H+ + (R)-4'-Phosphopantothenoyl-L-cysteine → CO2 + Phosphopantetheine in the cytosol. N-[(R)-4'-Phosphopantothenoyl]-L-cysteine carboxy-lyase (EC 4.1.1.36), encoded by EGBHEG_19380.
- ATP + Phosphopantetheine ⇌ PPi + Dephospho-CoA in the cytosol. ATP:pantetheine-4'-phosphate adenylyltransferase (EC 2.7.7.3), encoded by EGBHEG_19465.
- ATP + Dephospho-CoA → H+ + ADP + CoA in the cytosol. ATP:dephospho-CoA 3'-phosphotransferase (EC 2.7.1.24), encoded by EGBHEG_17135.

Genes: EGBHEG_17135, EGBHEG_19465, EGBHEG_19380